iFS670 (fjsaitua/RY-dFBA): Cysteine Metabolism
Organism: Komagataella phaffii GS115
7 reactions and 8 genes.

- H+ + ATP + Sulfate → Diphosphate + Adenosine 5'-phosphosulfate in the cytoplasm. sulfate adenylyltransferase (EC 2.7.7.4), encoded by PAS_chr1-4_0253.
- ATP + Adenosine 5'-phosphosulfate → H+ + ADP + 3'-Phosphoadenylyl sulfate in the cytoplasm. adenylyl-sulfate kinase (EC 2.7.1.25), encoded by PAS_chr3_0667.
- 3'-Phosphoadenylyl sulfate + Reduced thioredoxin → 2 H+ + Adenosine 3',5'-bisphosphate + Sulfite + Oxidized thioredoxin in the cytoplasm. phosphoadenylyl-sulfate reductase thioredoxin (EC 1.8.4.8), encoded by PAS_chr4_0284.
- H2O + Adenosine 3',5'-bisphosphate → Phosphate + AMP in the cytoplasm. 3',5'-bisphosphate nucleotidase (EC 3.1.3.7, 3.1.3.97), encoded by PAS_chr2-1_0547.
- 5 H+ + 3 NADPH + Sulfite → 3 H2O + 3 NADP+ + Hydrogen sulfide in the cytoplasm. sulfite reductase NADPH2 (EC 1.8.1.2), encoded by PAS_chr4_0369 or PAS_chr3_1084.
- Hydrogen sulfide + O-Acetyl-L-serine → H+ + Acetate + L-Cysteine in the cytoplasm. cysteine synthase (EC 2.5.1.47, 2.5.1.65), encoded by PAS_chr1-3_0273.
- H+ + ADP + Sulfate ⇌ Phosphate + Adenosine 5'-phosphosulfate in the cytoplasm. sulfate adenylyltransferase ADP (EC 2.7.7.5), encoded by PAS_chr1-1_0323.